AGORA2 Lachnospiraceae bacterium 1 4 56FAA: Methionine and cysteine metabolism
Organism: Lachnospiraceae bacterium 1 4 56FAA
12 reactions and 13 genes.
Reactions are grouped by the subsystem they have in other AGORA2 strains.

1. S-adenosylhomocysteine nucleosidase reversible (AHCYSNS_r), EC 3.2.2.9
   S-Adenosyl-L-homocysteine + H2O ⇌ Adenine + S-Ribosyl-L-homocysteine  (cytoplasm)
   Genes: HMPREF0988_RS11265 and HMPREF0988_RS11265

2. S-ribosylhomocysteine cleavage enzyme (RHCCE), EC 4.4.1.21
   S-Ribosyl-L-homocysteine → 4,5-dihydroxy-2,3-pentanedione + L-homocysteine  (cytoplasm)
   Genes: HMPREF0988_RS11450

3. O-Acetyl-L-homoserine acetate-lyase (AHSERL3), EC 2.5.1.49
   O-Acetyl-L-homoserine + Reduced thioredoxin + thiosulfate(2-) ⇌ Acetate + H+ + L-homocysteine + Sulfite + Oxidized thioredoxin  (cytoplasm)
   Genes: HMPREF0988_RS00955 or HMPREF0988_RS02045

4. cysteine synthase (Thiosulfate) (CYSS3r), EC 2.5.1.47
   O-Acetyl-L-serine + Reduced thioredoxin + thiosulfate(2-) ⇌ Acetate + L-cysteine + H+ + Sulfite + Oxidized thioredoxin  (cytoplasm)
   Genes: HMPREF0988_RS02040

5. 5-MethyltetrahydrofolateL-homocysteine S-methyltransferase (METSr), EC 2.1.1.13
   5-Methyltetrahydrofolate + L-homocysteine ⇌ H+ + L-methionine + 5,6,7,8-Tetrahydrofolate  (cytoplasm)
   Genes: HMPREF0988_RS00215 or HMPREF0988_RS00210

6. Methionine Adenosyltransferase (METAT), EC 2.5.1.6
   ATP + H2O + L-methionine → S-Adenosyl-L-methionine + phosphate + Diphosphate  (cytoplasm)
   Genes: HMPREF0988_RS13975 or HMPREF0988_RS07005

7. O-acetylhomoserine (thiol)-lyase (AHSERL2), EC 2.5.1.49
   O-Acetyl-L-homoserine + Hydrogen sulfide → Acetate + H+ + L-homocysteine  (cytoplasm)
   Genes: HMPREF0988_RS00955 or HMPREF0988_RS02045

8. homoserine O-succinyltransferase (HSST), EC 2.3.1.46
   L-homoserine + Succinyl-CoA → CoA + O-Succinyl-L-homoserine  (cytoplasm)
   Genes: HMPREF0988_RS01810

9. O-succinylhomoserine lyase (H2S), irreversible (SHSL2), EC 4.2.99.9
   Hydrogen sulfide + O-Succinyl-L-homoserine → H+ + L-homocysteine + Succinate  (cytoplasm)
   Genes: HMPREF0988_RS02045 or HMPREF0988_RS00955

10. Serine acetyltransferase (EC 2.3.1.30) (SERATi)
   Acetyl-CoA + L-serine → O-Acetyl-L-serine + CoA  (cytoplasm)
   Genes: HMPREF0988_RS01925

11. cysteine synthase (CYSS), EC 2.5.1.47
   O-Acetyl-L-serine + Hydrogen sulfide → Acetate + L-cysteine + H+  (cytoplasm)
   Genes: HMPREF0988_RS02040

12. L-Serine Ammonia-Lyase Ec:4.3.1.17 (r0060)
   L-serine → Ammonium + Pyruvate  (cytoplasm)
   Genes: HMPREF0988_RS07160 and HMPREF0988_RS07155